1295140.4 (emmamglass/Bacterial_Pathogens_GENRE_Database): Pentose and glucuronate interconversions
Organism: Haemophilus influenzae CGSHiCZ412602
7 reactions and 7 genes.
The model file names no subsystems; reactions are grouped by the subsystem or pathway that their identifiers have in BiGG, VMH, KEGG or MetaCyc, so a group may be only a fragment of its pathway.
Gene identifiers with a prefix, such as hia:H733_1343, appear to be sequence matches in KEGG and can belong to other species.

1. D-xylose aldose-ketose-isomerase (rxn38835_c), EC 5.3.1.5
   alpha-D-Xylose <-> D-Lyxulose  (cytosol)
   Genes: hia:H733_1343

2. Xylulokinase (rxn32122_c), EC 2.7.1.17
   ATP + D-Lyxulose <-> ADP + H+ + D-Xylulose5-phosphate  (cytosol)
   Genes: hia:H733_1342 or elm:ELI_1592

3. GALU (rxn38117_c), EC 2.7.7.9
   UTP + Glucose-1-phosphate <-> PPi + UDP-glucose  (cytosol)
   Genes: hia:H733_1635

4. D-glucuronate aldose-ketose-isomerase (rxn15213_c), EC 5.3.1.12
   beta-D-Glucuronic acid <-> D-Fructuronate  (cytosol)
   Genes: hia:H733_0688

5. D-Galacturonate aldose-ketose-isomerase (rxn15293_c), EC 5.3.1.12
   galacturonate <-> D-Tagaturonate  (cytosol)
   Genes: hia:H733_0688

6. D-mannonate hydro-lyase (rxn03885_c), EC 4.2.1.8
   D-Mannonate -> H2O + 2-keto-3-deoxygluconate  (cytosol)
   Genes: hia:H733_0681

7. 2-Dehydro-3-deoxy-D-gluconate:NAD+ 5-oxidoreductase (rxn01124_c), EC 1.1.1.125, 1.1.1.127
   2-keto-3-deoxygluconate + NAD <-> 2,5-Diketo-3-deoxy-D-gluconate + NADH + H+  (cytosol)
   Genes: swa:A284_11480